Starch and sucrose metabolism in Physcomitrium patens
Subsystem of Physcomitrella_patens_SEED_model (dengxiao01/model_contorl), a genome-scale metabolic model of Physcomitrium patens. It holds 10 reactions and 37 genes.
The model file names no subsystems; reactions are grouped by the subsystem or pathway that their identifiers have in BiGG, VMH, KEGG or MetaCyc, so a group may be only a fragment of its pathway.

1. UDP D glucuronate carboxy lyase UDP D xylose forming, EC 4.1.1.35
   H+ + UDPglucuronate => CO2 + UDP-xylose  (cytosol_0)
   Genes: Phpat.015G030600.1 or Phpat.014G059900.1 or Phpat.004G090400.1 or Phpat.023G048300.1 or Phpat.010G045900.1

2. sucrose alpha glucohydrolase d0, EC 3.2.1.20, 3.2.1.26, 3.2.1.48
   H2O + Sucrose => ALPHA-D-GLUCOSE + FRUCTOSE  (stroma_0)
   Genes: Phpat.017G044500.1 or Phpat.010G007600.1 or Phpat.004G039100.1 or Phpat.006G099300.1 or Phpat.003G099000.1 or Phpat.016G059900.1 or Phpat.012G046800.1 or Phpat.010G088300.1

3. ATP:D-fructose 6-phosphotransferase, EC 2.7.1.1, 2.7.1.4
   ATP + FRUCTOSE => ADP + H+ + 6-O-phosphonato-beta-D-fructofuranose  (stroma_0)
   Genes: Phpat.017G024100.1 or Phpat.021G016700.1 or Phpat.016G015500.1 or Phpat.006G088600.1 or Phpat.001G130800.1 or Phpat.014G043300.1 or Phpat.002G121400.1 or Phpat.022G025700.1

4. sucrose alpha glucohydrolase m0, EC 3.2.1.20, 3.2.1.26, 3.2.1.48
   H2O + Sucrose => ALPHA-D-GLUCOSE + FRUCTOSE  (mitochondria_0)
   Genes: Phpat.017G044500.1 or Phpat.010G007600.1 or Phpat.004G039100.1 or Phpat.006G099300.1 or Phpat.003G099000.1 or Phpat.016G059900.1 or Phpat.012G046800.1 or Phpat.010G088300.1

5. ATP:D-fructose 6-phosphotransferase, EC 2.7.1.1, 2.7.1.4
   ATP + FRUCTOSE => ADP + H+ + 6-O-phosphonato-beta-D-fructofuranose  (mitochondria_0)
   Genes: Phpat.019G068600.1 or Phpat.015G051300.1 or Phpat.008G072000.1 or Phpat.002G050300.1 or Phpat.018G040700.1 or Phpat.022G035800.1 or Phpat.014G021300.1 or Phpat.001G020100.1 or Phpat.010G034000.1 or Phpat.021G068300.1

6. sucrose alpha glucohydrolase n0, EC 3.2.1.20, 3.2.1.26, 3.2.1.48
   H2O + Sucrose => ALPHA-D-GLUCOSE + FRUCTOSE  (nucleus_0)
   Genes: Phpat.017G044500.1 or Phpat.010G007600.1 or Phpat.004G039100.1 or Phpat.006G099300.1 or Phpat.003G099000.1 or Phpat.016G059900.1 or Phpat.012G046800.1 or Phpat.010G088300.1

7. sucrose 6F phosphate phosphohydrolase, EC 3.1.3.24
   H2O + 6-Phosphosucrose <=> Phosphate + Sucrose  (cytosol_0)
   Genes: Phpat.024G003900.1 or Phpat.010G036800.1 or Phpat.019G021900.1 or Phpat.014G019400.1

8. sucrose alpha glucohydrolase, EC 3.2.1.20, 3.2.1.26, 3.2.1.48
   H2O + Sucrose => ALPHA-D-GLUCOSE + FRUCTOSE  (cytosol_0)
   Genes: Phpat.017G044500.1 or Phpat.010G007600.1 or Phpat.004G039100.1 or Phpat.006G099300.1 or Phpat.003G099000.1 or Phpat.016G059900.1 or Phpat.012G046800.1 or Phpat.010G088300.1

9. ATP:D-fructose 6-phosphotransferase, EC 2.7.1.1, 2.7.1.4
   ATP + FRUCTOSE => ADP + H+ + 6-O-phosphonato-beta-D-fructofuranose  (cytosol_0)
   Genes: Phpat.017G024100.1 or Phpat.021G016700.1 or Phpat.016G015500.1 or Phpat.006G088600.1 or Phpat.001G130800.1 or Phpat.014G043300.1 or Phpat.002G121400.1 or Phpat.022G025700.1

10. UDP glucose D fructose 6 phosphate 2 alpha D glucosyltransferase, EC 2.4.1.14
   UDP-glucose + 6-O-phosphonato-beta-D-fructofuranose <=> UDP + 6-Phosphosucrose  (cytosol_0)
   Genes: Phpat.015G092800.1 or Phpat.009G095500.1

Genes: Phpat.024G003900.1, Phpat.010G036800.1, Phpat.019G021900.1, Phpat.014G019400.1, Phpat.015G030600.1, Phpat.014G059900.1, Phpat.004G090400.1, Phpat.023G048300.1, Phpat.010G045900.1, Phpat.015G092800.1, Phpat.009G095500.1, Phpat.017G044500.1, Phpat.010G007600.1, Phpat.004G039100.1, Phpat.006G099300.1, Phpat.003G099000.1, Phpat.016G059900.1, Phpat.012G046800.1, Phpat.010G088300.1, Phpat.017G024100.1, Phpat.021G016700.1, Phpat.016G015500.1, Phpat.006G088600.1, Phpat.001G130800.1, Phpat.014G043300.1, Phpat.002G121400.1, Phpat.022G025700.1, Phpat.019G068600.1, Phpat.015G051300.1, Phpat.008G072000.1, Phpat.002G050300.1, Phpat.018G040700.1, Phpat.022G035800.1, Phpat.014G021300.1, Phpat.001G020100.1, Phpat.010G034000.1, Phpat.021G068300.1